iS_1188 (pascalaldo/bigg_models_data), a genome-scale metabolic model of an organism or community that the file does not name: subsystems with one or two reactions
The model file names no subsystems; reactions are grouped by the subsystem or pathway that their identifiers have in BiGG, VMH, KEGG or MetaCyc, so a group may be only a fragment of its pathway.

Alternate Carbon
1. aconitate isomerase (spontaneous) (ACONIs), EC 5.3.3.7
   trans-Aconitate <-> cis-Aconitate  (cytosol)
   Genes: none (spontaneous)
2. Trans-aconitate methyltransferase (ACONMT), EC 2.1.1.144
   trans-Aconitate + S-Adenosyl-L-methionine -> E-3-carboxy-2-pentenedioate 6-methyl ester + S-Adenosyl-L-homocysteine  (cytosol)
   Genes: S1702

Biomass and maintenance functions
1. ATP maintenance requirement (ATPM), EC 3.6.1.15, 3.6.1.3, 3.6.1.5
   ATP + H2O -> ADP + H+ + Phosphate  (cytosol)
2. nucleoside-triphosphatase (ATP) (NTP1), EC 3.6.1.15, 3.6.1.3, 3.6.1.5
   ATP + H2O -> ADP + H+ + Phosphate  (cytosol)
   Genes: hscC or S4583

ROS Detoxification
1. catalase (CAT), EC 1.11.1.21, 1.11.1.6
   2 Hydrogen peroxide -> 2 H2O + O2  (cytosol)
   Genes: S1613 or S3727 Closed in the default model.
2. superoxide dismutase (SPODM), EC 1.15.1.1
   2 H+ + 2 Superoxide anion -> Hydrogen peroxide + O2  (cytosol)
   Genes: S3763 or S1816 Closed in the default model.

Sulfite metabolism
1. Cyanide sulfurtransferase (CYANST), EC 2.8.1.1
   Hydrogen cyanide + Thiosulfate -> H+ + Sulfite + Thiocyanate  (cytosol)
   Genes: S4317

Iron uptake and metabolism
1. flavodoxin reductase (NADPH) (FLDR2)
   2 flavodoxin semi oxidized + NADPH -> 2 Flavodoxin reduced + H+ + NADP+  (cytosol)
   Genes: (S0620 and S3745) or (S3080 and S3745)

Glutathione metabolism
1. glutathione peridoxase (GTHPi), EC 1.11.1.9
   2 Reduced glutathione + Hydrogen peroxide -> Oxidized glutathione + 2 H2O  (cytosol)
   Genes: S1638

Butanoate metabolism
1. HCO3 equilibration reaction (HCO3E), EC 4.2.1.1
   CO2 + H2O <-> H+ + Bicarbonate  (cytosol)
   Genes: S0125

Respiration
1. polyphosphate kinase (PPK2r)
   ATP + Diphosphate <-> ADP + Inorganic triphosphate  (cytosol)
   Genes: S2694
2. polyphosphate kinase (PPKr)
   ATP + Phosphate <-> ADP + Diphosphate  (cytosol)
   Genes: S2694

Selenoamino acid metabolism
1. Selenophosphate synthase (SELNPS), EC 2.7.9.3
   ATP + H2O + Selenide -> AMP + Phosphate + Selenophosphate  (cytosol)
   Genes: S1574

Sulfur metabolism
1. sulfite reductase (NADPH2) (SULRi)
   5 H+ + 3 NADPH + Sulfite -> 3 H2O + Hydrogen sulfide + 3 NADP+  (cytosol)
   Genes: S2972 and S2973

Cofactor and Prosthetic Group Metabolism
1. hydrogen peroxide reductase (thioredoxin) (THIORDXi), EC 1.11.1.15, 1.11.1.16
   Hydrogen peroxide + Reduced thioredoxin -> 2 H2O + Oxidized thioredoxin  (cytosol)
   Genes: (S2673 and S3905) or (S2673 and S2817) or S1638

Glycine, serine, alanine, and threonine metabolism
1. L-allo-Threonine Aldolase (THRA2i)
   L-Allo-threonine -> Acetaldehyde + Glycine  (cytosol)
   Genes: S2770 or S0866
2. Threonine aldolase (THRAi)
   L-Threonine -> Acetaldehyde + Glycine  (cytosol)
   Genes: S2770 or S0866

Nucleotides and nucleic acids
1. uricase (URIC), EC 1.7.3.3
   2 H2O + O2 + Urate -> Allantoin + CO2 + Hydrogen peroxide  (cytosol)

Fatty acid oxidation
1. hexadecenoyl coa cis trans isomerization (HDCOAI)
   Hexadecenoyl-CoA (n-C16:1CoA) -> trans-Hexadec-2-enoyl-CoA  (cytosol)
   Genes: S3830

Translation
1. Pseudouridylate synthase (PSUDS)
   2 H+ + alpha-D-Ribose 5-phosphate + Uracil -> H2O + Pseudouridine 5-phosphate  (cytosol)
   Genes: S2829

Tyrosine metabolism
1. 2-hydroxyhepta-2,4-diene-1,7-dioate isomerase (HHDDI)
   2-Hydroxyhepta-2-4-dienedioate <-> 2-Oxohept-3-ene-1,7-dioate  (cytosol)
   Genes: S4654
2. 2-oxo-hept-3-ene-1,7-dioate hydratase (OHEDH), EC 4.2.1.-
   2-Oxohept-3-ene-1,7-dioate + H2O -> 2,4-Dihydroxyhept-2-enedioate  (cytosol)
   Genes: S4650

Purine synthesis
1. phosphoribosylaminoimidazolesuccinocarboxamide synthase (PRASCS)
   5-amino-1-(5-phospho-D-ribosyl)imidazole-4-carboxylate + L-Aspartate + ATP <-> (S)-2-[5-Amino-1-(5-phospho-D-ribosyl)imidazole-4-carboxamido]succinate + ADP + H+ + Phosphate  (cytosol)
   Genes: S2669

Tryptophan metabolism
1. tryptophan transaminase (TRPTA), EC 2.6.1.27
   2-Oxoglutarate + L-Tryptophan <-> L-Glutamate + Indolepyruvate  (cytosol)
   Genes: S3579

Lysine metabolism
1. Piperideine dehydrogenase (PPRDNDH), EC 1.5.1
   2 H2O + NAD+ + Piperideine -> 5-Aminopentanoate + H+ + NADH  (cytosol)
   Genes: S3377
2. glutaryl-CoA synthetase (GLCOAS), EC 6.2.1.6
   ATP + CoA + Glutarate -> ADP + Glutaryl-CoA + Phosphate  (cytosol)
   Genes: S0581

Transport, extracellular
1. inositol transport in via proton symport (INSTt2r)
   H+ [extracellular space] + myo-Inositol [extracellular space] <-> H+ [cytosol] + myo-Inositol [cytosol]

Benzoate degradation
1. 3-oxoadipyl-CoA thiolase (3OXCOAT), EC 2.3.1.16, 2.3.1.174
   CoA + 3-Oxoadipyl-CoA -> Acetyl-CoA + Succinyl-CoA  (cytosol)
   Genes: S3052

penicillin breakdown
1. Penicillin transport via outer membrane porin (PENGt1)
   Penicillin G [extracellular space] <-> Penicillin G [periplasm]
   Genes: S0310 or S0990 or ompN or S2429
2. 6 aminopenicillanic acid transport via outer membrane porin (6APAt1)
   6 Aminopenicillanic acid [extracellular space] <-> 6 Aminopenicillanic acid [periplasm]
   Genes: S0310 or S0990 or ompN or S2429

Other Amino Acid Metabolism
1. choline dehydrogenase (CHOLD), EC 1.1.1, 1.1.1.1
   Choline + NAD+ -> Betaine aldehyde + H+ + NADH  (cytosol)
   Genes: S1326 or S4141

Fructose and mannose metabolism
1. L-sorbosone dehydrogenase (SBDH)
   NADP+ + D-Sorbitol 6-phosphate -> H+ + NADPH + Sorbose 1-phosphate  (cytosol)
   Genes: S3642

Ubiquinone Biosynthesis
1. URFGTT, EC 2.1.1.163, 2.1.1.201
   2-Octaprenyl-6-methoxy-1,4-benzoquinone + S-Adenosyl-L-methionine -> 2-Octaprenyl-3-methyl-6-methoxy-1,4-benzoquinone + S-Adenosyl-L-homocysteine + H+  (cytosol)
   Genes: S3843

Raffinose Metabolism
1. raffinose hydrolyzing enzyme (RAFH), EC 3.2.1.26
   H2O + Raffinose -> D-Fructose + Melibiose  (cytosol)
   Genes: S2470

Phenylalanine metabolism
1. Phenylpyruvate:oxygen oxidoreductase (hydroxylating,decarboxylating) (PPOR), EC 1.13.11.27
   O2 + Phenylpyruvate -> 2-Hydroxyphenylacetate + CO2  (cytosol)
   Genes: S4548